A KEGG organism pathway
Organism: Companilactobacillus farciminis (Prokaryotes > Bacteria > Bacilli > Companilactobacillus)
Genes are placed on KEGG's reference pathway by orthology. The organism may not use every step.

Reaction sequence 1:
(1) 5-Phospho-alpha-D-ribose 1-diphosphate => 1-(5-Phospho-D-ribosyl)-ATP. 1-(5-Phospho-D-ribosyl)-ATP + Diphosphate <=> ATP + 5-Phospho-alpha-D-ribose 1-diphosphate (R01071, EC 2.4.2.17). Catalysed by ATP phosphoribosyltransferase: LF20184_03390; ATP phosphoribosyltransferase regulatory subunit: LF20184_03385.
(2) 1-(5-Phospho-D-ribosyl)-ATP => Phosphoribosyl-AMP. 1-(5-Phospho-D-ribosyl)-ATP + H2O <=> Phosphoribosyl-AMP + Diphosphate (R04035, EC 3.6.1.31). Catalysed by phosphoribosyl-ATP pyrophosphohydrolase: LF20184_03425.
(3) Phosphoribosyl-AMP => 5-(5-Phospho-D-ribosylaminoformimino)-1-(5-phosphoribosyl)-imidazole-4-carboxamide. Phosphoribosyl-AMP + H2O <=> 5-(5-Phospho-D-ribosylaminoformimino)-1-(5-phosphoribosyl)-imidazole-4-carboxamide (R04037, EC 3.5.4.19). Catalysed by phosphoribosyl-AMP cyclohydrolase: LF20184_03420.
(4) 5-(5-Phospho-D-ribosylaminoformimino)-1-(5-phosphoribosyl)-imidazole-4-carboxamide <=> N-(5'-Phospho-D-1'-ribulosylformimino)-5-amino-1-(5''-phospho-D-ribosyl)-4-imidazolecarboxamide (R04640, EC 5.3.1.16). Catalysed by phosphoribosylformimino-5-aminoimidazole carboxamide ribotide isomerase: LF20184_03410.
(5) N-(5'-Phospho-D-1'-ribulosylformimino)-5-amino-1-(5''-phospho-D-ribosyl)-4-imidazolecarboxamide => D-erythro-1-(Imidazol-4-yl)glycerol 3-phosphate. N-(5'-Phospho-D-1'-ribulosylformimino)-5-amino-1-(5''-phospho-D-ribosyl)-4-imidazolecarboxamide + L-Glutamine <=> D-erythro-1-(Imidazol-4-yl)glycerol 3-phosphate + 1-(5'-Phosphoribosyl)-5-amino-4-imidazolecarboxamide + L-Glutamate (R04558, EC 4.3.2.10). Catalysed by imidazole glycerol-phosphate synthase subunit HisF: LF20184_03415; imidazole glycerol-phosphate synthase subunit HisH: LF20184_03405.
(6) D-erythro-1-(Imidazol-4-yl)glycerol 3-phosphate => 3-(Imidazol-4-yl)-2-oxopropyl phosphate. D-erythro-1-(Imidazol-4-yl)glycerol 3-phosphate <=> 3-(Imidazol-4-yl)-2-oxopropyl phosphate + H2O (R03457, EC 4.2.1.19). Catalysed by imidazoleglycerol-phosphate dehydratase: hisB (LF20184_03400).
(7) 3-(Imidazol-4-yl)-2-oxopropyl phosphate => L-Histidinol phosphate. L-Histidinol phosphate + 2-Oxoglutarate <=> 3-(Imidazol-4-yl)-2-oxopropyl phosphate + L-Glutamate (R03243, EC 2.6.1.9). Catalysed by histidinol-phosphate aminotransferase: LF20184_03430.
(8) L-Histidinol phosphate => L-Histidinol. L-Histidinol phosphate + H2O <=> L-Histidinol + Orthophosphate (R03013, EC 3.1.3.15). Catalysed by histidinol-phosphatase (PHP family): LF20184_03380.
(9) L-Histidinol => L-Histidinal. L-Histidinol + NAD+ <=> L-Histidinal + NADH + H+ (R03012, EC 1.1.1.23). Catalysed by histidinol dehydrogenase: LF20184_03395.
(10) L-Histidinal => L-Histidine. L-Histidinal + H2O + NAD+ <=> L-Histidine + NADH + H+ (R01163, EC 1.1.1.23). Catalysed by histidinol dehydrogenase: LF20184_03395.

Reaction sequence 2:
(1) Glycerone phosphate <=> D-Glyceraldehyde 3-phosphate. D-Glyceraldehyde 3-phosphate <=> Glycerone phosphate (R01015, EC 5.3.1.1). Catalysed by triosephosphate isomerase (TIM): LF20184_00550, LF20184_03940.
(2) D-Glyceraldehyde 3-phosphate <=> 3-Phospho-D-glyceroyl phosphate. D-Glyceraldehyde 3-phosphate + Orthophosphate + NAD+ <=> 3-Phospho-D-glyceroyl phosphate + NADH + H+ (R01061, EC 1.2.1.12). Catalysed by glyceraldehyde 3-phosphate dehydrogenase (phosphorylating): LF20184_03930.
(3) 3-Phospho-D-glyceroyl phosphate <=> 3-Phospho-D-glycerate. ATP + 3-Phospho-D-glycerate <=> ADP + 3-Phospho-D-glyceroyl phosphate (R01512, EC 2.7.2.3). Catalysed by phosphoglycerate kinase: LF20184_03935.
(4) 3-Phospho-D-glycerate <=> 2-Phospho-D-glycerate. 2-Phospho-D-glycerate <=> 3-Phospho-D-glycerate (R01518, EC 5.4.2.11). Catalysed by 2,3-bisphosphoglycerate-dependent phosphoglycerate mutase: gpmA (LF20184_02275), LF20184_09835.
(5) 2-Phospho-D-glycerate <=> Phosphoenolpyruvate. 2-Phospho-D-glycerate <=> Phosphoenolpyruvate + H2O (R00658, EC 4.2.1.11). Catalysed by enolase 1/2/3: LF20184_03945.
(6) Phosphoenolpyruvate => Pyruvate. ATP + Pyruvate <=> ADP + Phosphoenolpyruvate (R00200, EC 2.7.1.40). Catalysed by pyruvate kinase: LF20184_07150.

Reaction sequence 3:
(1) L-Aspartate => 4-Phospho-L-aspartate. ATP + L-Aspartate <=> ADP + 4-Phospho-L-aspartate (R00480, EC 2.7.2.4). Catalysed by aspartate kinase: LF20184_04375, LF20184_09985.
(2) 4-Phospho-L-aspartate => L-Aspartate 4-semialdehyde. L-Aspartate 4-semialdehyde + Orthophosphate + NADP+ <=> 4-Phospho-L-aspartate + NADPH + H+ (R02291, EC 1.2.1.11). Catalysed by aspartate-semialdehyde dehydrogenase: LF20184_04410.
(3) L-Aspartate 4-semialdehyde => L-Homoserine. L-Homoserine + NAD+ <=> L-Aspartate 4-semialdehyde + NADH + H+ (R01773, EC 1.1.1.3). Catalysed by homoserine dehydrogenase: LF20184_09990. Alternatively: L-Homoserine + NADP+ <=> L-Aspartate 4-semialdehyde + NADPH + H+ (R01775, EC 1.1.1.3). Catalysed by homoserine dehydrogenase: LF20184_09990.
(4) L-Homoserine => O-Phospho-L-homoserine. ATP + L-Homoserine <=> ADP + O-Phospho-L-homoserine (R01771, EC 2.7.1.39). Catalysed by homoserine kinase: LF20184_10000.
(5) O-Phospho-L-homoserine => L-Threonine. O-Phospho-L-homoserine + H2O <=> L-Threonine + Orthophosphate (R01466, EC 4.2.3.1). Catalysed by threonine synthase: LF20184_09995.

Reaction sequence 4:
(1) L-Glutamate => N-Acetyl-L-glutamate. Acetyl-CoA + L-Glutamate <=> CoA + N-Acetyl-L-glutamate (R00259, EC 2.3.1.1). Catalysed by glutamate N-acetyltransferase / amino-acid N-acetyltransferase: LF20184_11670.
(2) N-Acetyl-L-glutamate => N-Acetyl-L-glutamate 5-phosphate. ATP + N-Acetyl-L-glutamate <=> ADP + N-Acetyl-L-glutamate 5-phosphate (R02649, EC 2.7.2.8). Catalysed by acetylglutamate kinase: LF20184_11665.
(3) N-Acetyl-L-glutamate 5-phosphate => N-Acetyl-L-glutamate 5-semialdehyde. N-Acetyl-L-glutamate 5-semialdehyde + Orthophosphate + NADP+ <=> N-Acetyl-L-glutamate 5-phosphate + NADPH + H+ (R03443, EC 1.2.1.38). Catalysed by N-acetyl-gamma-glutamyl-phosphate reductase: LF20184_11675.
(4) N-Acetyl-L-glutamate 5-semialdehyde => N-Acetylornithine. N-Acetylornithine + 2-Oxoglutarate <=> N-Acetyl-L-glutamate 5-semialdehyde + L-Glutamate (R02283, EC 2.6.1.11). Catalysed by acetylornithine/N-succinyldiaminopimelate aminotransferase: argD (LF20184_11660).
(5) N-Acetylornithine => L-Ornithine. N-Acetylornithine + L-Glutamate <=> L-Ornithine + N-Acetyl-L-glutamate (R02282, EC 2.3.1.35). Catalysed by glutamate N-acetyltransferase / amino-acid N-acetyltransferase: LF20184_11670.

Reaction sequence 5:
(1) L-Glutamate => L-Glutamyl 5-phosphate. ATP + L-Glutamate <=> ADP + L-Glutamyl 5-phosphate (R00239, EC 2.7.2.11). Catalysed by glutamate 5-kinase: LF20184_02005.
(2) L-Glutamyl 5-phosphate => L-Glutamate 5-semialdehyde. L-Glutamate 5-semialdehyde + Orthophosphate + NADP+ <=> L-Glutamyl 5-phosphate + NADPH + H+ (R03313, EC 1.2.1.41). Catalysed by glutamate-5-semialdehyde dehydrogenase: LF20184_01995.
(3) L-Glutamate 5-semialdehyde => (S)-1-Pyrroline-5-carboxylate. L-Glutamate 5-semialdehyde <=> (S)-1-Pyrroline-5-carboxylate + H2O (R03314). Non-enzymatic.
(4) (S)-1-Pyrroline-5-carboxylate => L-Proline. L-Proline + NADP+ <=> (S)-1-Pyrroline-5-carboxylate + NADPH + H+ (R01251, EC 1.5.1.2). Catalysed by pyrroline-5-carboxylate reductase: LF20184_00110, LF20184_12385.

Reaction sequence 6:
(1) Carbamoyl phosphate + L-Ornithine => L-Citrulline. Carbamoyl phosphate + L-Ornithine <=> Orthophosphate + L-Citrulline (R01398, EC 2.1.3.3). Catalysed by ornithine carbamoyltransferase: LF20184_04880.
(2) L-Citrulline + L-Aspartate => N-(L-Arginino)succinate. ATP + L-Citrulline + L-Aspartate <=> AMP + Diphosphate + N-(L-Arginino)succinate (R01954, EC 6.3.4.5). Catalysed by argininosuccinate synthase: LF20184_01585.
(3) N-(L-Arginino)succinate => L-Arginine + Fumarate. N-(L-Arginino)succinate <=> Fumarate + L-Arginine (R01086, EC 4.3.2.1). Catalysed by argininosuccinate lyase: LF20184_01590.

Reaction sequence 7:
(1) L-Serine => O-Acetyl-L-serine. L-Serine + Acetyl-CoA <=> O-Acetyl-L-serine + CoA (R00586, EC 2.3.1.30). Catalysed by serine O-acetyltransferase: LF20184_03285.
(2) O-Acetyl-L-serine + Hydrogen sulfide => L-Cysteine. O-Acetyl-L-serine + Hydrogen sulfide <=> L-Cysteine + Acetate (R00897, EC 2.5.1.47). Catalysed by cysteine synthase: LF20184_03280.

Reaction sequence 8 (genes listed for only part of it):
(1) L-Aspartate => 4-Phospho-L-aspartate. Reaction R00480 (LF20184_04375, LF20184_09985), as in step 1 of reaction sequence 3.
(2) 4-Phospho-L-aspartate => L-Aspartate 4-semialdehyde. Reaction R02291 (LF20184_04410), as in step 2 of reaction sequence 3.
(3) L-Aspartate 4-semialdehyde => (2S,4S)-4-Hydroxy-2,3,4,5-tetrahydrodipicolinate. L-Aspartate 4-semialdehyde + Pyruvate <=> (2S,4S)-4-Hydroxy-2,3,4,5-tetrahydrodipicolinate + H2O (R10147, EC 4.3.3.7). Catalysed by 4-hydroxy-tetrahydrodipicolinate synthase: LF20184_04395.
(4) (2S,4S)-4-Hydroxy-2,3,4,5-tetrahydrodipicolinate => 2,3,4,5-Tetrahydrodipicolinate. 2,3,4,5-Tetrahydrodipicolinate + NAD+ + H2O <=> (2S,4S)-4-Hydroxy-2,3,4,5-tetrahydrodipicolinate + NADH + H+ (R04198, EC 1.17.1.8). Catalysed by 4-hydroxy-tetrahydrodipicolinate reductase: LF20184_04400. Alternatively: 2,3,4,5-Tetrahydrodipicolinate + NADP+ + H2O <=> (2S,4S)-4-Hydroxy-2,3,4,5-tetrahydrodipicolinate + NADPH + H+ (R04199, EC 1.17.1.8). Catalysed by 4-hydroxy-tetrahydrodipicolinate reductase: LF20184_04400.
(5) 2,3,4,5-Tetrahydrodipicolinate => N-Acetyl-L-2-amino-6-oxopimelate. Reaction R04364. No gene is listed for this step.
(6) N-Acetyl-L-2-amino-6-oxopimelate => N6-Acetyl-LL-2,6-diaminoheptanedioate. N6-Acetyl-LL-2,6-diaminoheptanedioate + 2-Oxoglutarate <=> N-Acetyl-L-2-amino-6-oxopimelate + L-Glutamate (R04467, EC 2.6.1.-). Catalysed by aminotransferase: LF20184_02775, LF20184_04405.
(7) N6-Acetyl-LL-2,6-diaminoheptanedioate => LL-2,6-Diaminoheptanedioate. N6-Acetyl-LL-2,6-diaminoheptanedioate + H2O <=> Acetate + LL-2,6-Diaminoheptanedioate (R02733, EC 3.5.1.47). Catalysed by N-acetyldiaminopimelate deacetylase: LF20184_04390.
(8) LL-2,6-Diaminoheptanedioate <=> meso-2,6-Diaminoheptanedioate (R02735, EC 5.1.1.7). Catalysed by diaminopimelate epimerase: LF20184_04370.
(9) meso-2,6-Diaminoheptanedioate => L-Lysine. meso-2,6-Diaminoheptanedioate <=> L-Lysine + CO2 (R00451, EC 4.1.1.20). Catalysed by diaminopimelate decarboxylase: LF20184_04380.

Reaction sequence 9 (genes listed for only part of it):
(1) L-Aspartate => 4-Phospho-L-aspartate. Reaction R00480 (LF20184_04375, LF20184_09985), as in step 1 of reaction sequence 3.
(2) 4-Phospho-L-aspartate => L-Aspartate 4-semialdehyde. Reaction R02291 (LF20184_04410), as in step 2 of reaction sequence 3.
(3) L-Aspartate 4-semialdehyde => (2S,4S)-4-Hydroxy-2,3,4,5-tetrahydrodipicolinate. Reaction R10147 (LF20184_04395), as in step 3 of reaction sequence 8.
(4) (2S,4S)-4-Hydroxy-2,3,4,5-tetrahydrodipicolinate => 2,3,4,5-Tetrahydrodipicolinate. Reaction R04198 (LF20184_04400), as in step 4 of reaction sequence 8. Alternatively: Reaction R04199 (LF20184_04400), as in step 4 of reaction sequence 8.
(5) 2,3,4,5-Tetrahydrodipicolinate => N-Succinyl-2-L-amino-6-oxoheptanedioate. Reaction R04365. No gene is listed for this step.
(6) N-Succinyl-2-L-amino-6-oxoheptanedioate => N-Succinyl-LL-2,6-diaminoheptanedioate. N-Succinyl-LL-2,6-diaminoheptanedioate + 2-Oxoglutarate <=> N-Succinyl-2-L-amino-6-oxoheptanedioate + L-Glutamate (R04475, EC 2.6.1.17). Catalysed by acetylornithine/N-succinyldiaminopimelate aminotransferase: argD.
(7) N-Succinyl-LL-2,6-diaminoheptanedioate => LL-2,6-Diaminoheptanedioate. N-Succinyl-LL-2,6-diaminoheptanedioate + H2O <=> Succinate + LL-2,6-Diaminoheptanedioate (R02734, EC 3.5.1.18). Catalysed by succinyl-diaminopimelate desuccinylase: LF20184_06365, LF20184_07575.
(8) LL-2,6-Diaminoheptanedioate => meso-2,6-Diaminoheptanedioate. Reaction R02735 (LF20184_04370), as in step 8 of reaction sequence 8.
(9) meso-2,6-Diaminoheptanedioate => L-Lysine. Reaction R00451 (LF20184_04380), as in step 9 of reaction sequence 8.

Reaction sequence 10 (genes listed for only part of it):
(1) L-Aspartate => 4-Phospho-L-aspartate. Reaction R00480 (LF20184_04375, LF20184_09985), as in step 1 of reaction sequence 3.
(2) 4-Phospho-L-aspartate => L-Aspartate 4-semialdehyde. Reaction R02291 (LF20184_04410), as in step 2 of reaction sequence 3.
(3) L-Aspartate 4-semialdehyde => L-Homoserine. Reaction R01773 (LF20184_09990), as in step 3 of reaction sequence 3. Alternatively: Reaction R01775 (LF20184_09990), as in step 3 of reaction sequence 3.
(4) L-Homoserine => O-Succinyl-L-homoserine. Reaction R01777. No gene is listed for this step.
(5) O-Succinyl-L-homoserine => L-Cystathionine. Reaction R03260. No gene is listed for this step.
(6) From the product of step 3: L-Homoserine => O-Phospho-L-homoserine. Reaction R01771 (LF20184_10000), as in step 4 of reaction sequence 3.
(7) O-Phospho-L-homoserine => L-Cystathionine. Reaction R13363. No gene is listed for this step.
(8) L-Cystathionine => L-Homocysteine. L-Cystathionine + H2O <=> L-Homocysteine + Ammonia + Pyruvate (R01286, EC 4.4.1.13). Catalysed by cysteine-S-conjugate beta-lyase: LF20184_00875, LF20184_05385; cysteine-S-conjugate beta-lyase: LF20184_08395, LF20184_12200.
(9) L-Homocysteine => L-Methionine. 5-Methyltetrahydropteroyltri-L-glutamate + L-Homocysteine <=> Tetrahydropteroyltri-L-glutamate + L-Methionine (R04405, EC 2.1.1.14). Catalysed by 5-methyltetrahydropteroyltriglutamate--homocysteine methyltransferase: LF20184_02335.

Reaction sequence 11 (genes listed for only part of it):
(1) Chorismate => Anthranilate. Reaction R00985 or R00986. No gene is listed for this step.
(2) Anthranilate => N-(5-Phospho-D-ribosyl)anthranilate. N-(5-Phospho-D-ribosyl)anthranilate + Diphosphate <=> Anthranilate + 5-Phospho-alpha-D-ribose 1-diphosphate (R01073, EC 2.4.2.18). Catalysed by anthranilate phosphoribosyltransferase: LF20184_10120.
(3) N-(5-Phospho-D-ribosyl)anthranilate <=> 1-(2-Carboxyphenylamino)-1-deoxy-D-ribulose 5-phosphate (R03509, EC 5.3.1.24). Catalysed by phosphoribosylanthranilate isomerase: LF20184_10110.
(4) 1-(2-Carboxyphenylamino)-1-deoxy-D-ribulose 5-phosphate => Indoleglycerol phosphate. 1-(2-Carboxyphenylamino)-1-deoxy-D-ribulose 5-phosphate <=> Indoleglycerol phosphate + CO2 + H2O (R03508, EC 4.1.1.48). Catalysed by indole-3-glycerol phosphate synthase: LF20184_10115.
(5) Indoleglycerol phosphate => L-Tryptophan. L-Serine + Indoleglycerol phosphate <=> L-Tryptophan + D-Glyceraldehyde 3-phosphate + H2O (R02722, EC 4.2.1.20). Catalysed by tryptophan synthase alpha chain: LF20184_10100; tryptophan synthase beta chain: LF20184_10105.

Reaction sequence 12 (genes listed for only part of it):
(1) L-Methionine => S-Adenosyl-L-methionine. Orthophosphate + Diphosphate + S-Adenosyl-L-methionine <=> ATP + L-Methionine + H2O (R00177, EC 2.5.1.6). Catalysed by S-adenosylmethionine synthetase: LF20184_04455.
(2) S-Adenosyl-L-methionine => S-Adenosyl-L-homocysteine. Reaction R10404. No gene is listed for this step.
(3) S-Adenosyl-L-homocysteine => S-Ribosyl-L-homocysteine. S-Adenosyl-L-homocysteine + H2O <=> S-Ribosyl-L-homocysteine + Adenine (R00194, EC 3.2.2.9). Catalysed by adenosylhomocysteine nucleosidase: LF20184_07815.
(4) S-Ribosyl-L-homocysteine => L-Homocysteine. S-Ribosyl-L-homocysteine <=> (S)-4,5-Dihydroxypentane-2,3-dione + L-Homocysteine (R01291, EC 4.4.1.21). Catalysed by S-ribosylhomocysteine lyase: LF20184_05370.
(5) L-Homocysteine => L-Cystathionine. Reaction R10305. No gene is listed for this step.
(6) L-Cystathionine => L-Cysteine. Reaction R01001. No gene is listed for this step.

Reaction sequence 13 (genes listed for only part of it):
(1) 3-Phospho-D-glycerate <=> 3-Phosphonooxypyruvate. 3-Phospho-D-glycerate + NAD+ <=> 3-Phosphonooxypyruvate + NADH + H+ (R01513, EC 1.1.1.95). Catalysed by D-3-phosphoglycerate dehydrogenase / 2-oxoglutarate reductase: LF20184_05495.
(2) 3-Phosphonooxypyruvate <=> O-Phospho-L-serine. O-Phospho-L-serine + 2-Oxoglutarate <=> 3-Phosphonooxypyruvate + L-Glutamate (R04173, EC 2.6.1.52). Catalysed by phosphoserine aminotransferase: LF20184_05490.
(3) O-Phospho-L-serine => L-Serine. Reaction R00582. No gene is listed for this step.

Reaction sequence 14 (genes listed for only part of it):
(1) D-Ribulose 5-phosphate + Formaldehyde <=> D-arabino-Hex-3-ulose 6-phosphate. Reaction R05338. No gene is listed for this step.
(2) D-arabino-Hex-3-ulose 6-phosphate <=> D-Fructose 6-phosphate. Reaction R05339. No gene is listed for this step.
(3) D-Fructose 6-phosphate <=> D-Fructose 1,6-bisphosphate. ATP + D-Fructose 6-phosphate <=> ADP + D-Fructose 1,6-bisphosphate (R00756, EC 2.7.1.11). Catalysed by 6-phosphofructokinase 1: LF20184_07155; ATP-dependent phosphofructokinase / diphosphate-dependent phosphofructokinase: LF20184_00575.
(4) D-Fructose 1,6-bisphosphate <=> D-Glyceraldehyde 3-phosphate. D-Fructose 1,6-bisphosphate <=> Glycerone phosphate + D-Glyceraldehyde 3-phosphate (R01068, EC 4.1.2.13). Catalysed by fructose-bisphosphate aldolase, class II: LF20184_00545, LF20184_03100.

Further reactions:
- Pyruvate => (S)-2-Acetolactate. (S)-2-Acetolactate + CO2 <=> 2 Pyruvate (R00226, EC 2.2.1.6). Catalysed by acetolactate synthase I/II/III large subunit: LF20184_02440.
- 3-Methyl-2-oxobutanoic acid <=> L-Valine. L-Valine + 2-Oxoglutarate <=> 3-Methyl-2-oxobutanoic acid + L-Glutamate (R01214, EC 2.6.1.42). Catalysed by branched-chain amino acid aminotransferase: LF20184_03165.
- 2-Oxobutanoate => (S)-2-Aceto-2-hydroxybutanoate. Pyruvate + 2-Oxobutanoate <=> (S)-2-Aceto-2-hydroxybutanoate + CO2 (R08648, EC 2.2.1.6). Catalysed by acetolactate synthase I/II/III large subunit: LF20184_02440.
- (S)-3-Methyl-2-oxopentanoic acid <=> L-Isoleucine. L-Isoleucine + 2-Oxoglutarate <=> (S)-3-Methyl-2-oxopentanoic acid + L-Glutamate (R02199, EC 2.6.1.42). Catalysed by branched-chain amino acid aminotransferase: LF20184_03165.
- D-Xylulose 5-phosphate <=> D-Ribulose 5-phosphate. D-Ribulose 5-phosphate <=> D-Xylulose 5-phosphate (R01529, EC 5.1.3.1). Catalysed by ribulose-phosphate 3-epimerase: LF20184_05355.
- D-Ribulose 5-phosphate <=> D-Ribose 5-phosphate. D-Ribose 5-phosphate <=> D-Ribulose 5-phosphate (R01056, EC 5.3.1.6). Catalysed by ribose 5-phosphate isomerase A: LF20184_00520, LF20184_09795.
- Chorismate <=> Prephenate (R01715, EC 5.4.99.5). Catalysed by chorismate mutase: LF20184_08560.
- Phenylpyruvate => L-Phenylalanine. L-Phenylalanine + 2-Oxoglutarate <=> Phenylpyruvate + L-Glutamate (R00694, EC 2.6.1.9). Catalysed by histidinol-phosphate aminotransferase: LF20184_03430.
- 3-(4-Hydroxyphenyl)pyruvate => L-Tyrosine. L-Tyrosine + 2-Oxoglutarate <=> 3-(4-Hydroxyphenyl)pyruvate + L-Glutamate (R00734, EC 2.6.1.9). Catalysed by histidinol-phosphate aminotransferase: LF20184_03430.
- D-Ribose 5-phosphate => 5-Phospho-alpha-D-ribose 1-diphosphate. ATP + D-Ribose 5-phosphate <=> AMP + 5-Phospho-alpha-D-ribose 1-diphosphate (R01049, EC 2.7.6.1). Catalysed by ribose-phosphate pyrophosphokinase: LF20184_10540, LF20184_11170.
- L-Aspartate => L-Asparagine. ATP + L-Aspartate + Ammonia <=> AMP + Diphosphate + L-Asparagine (R00483, EC 6.3.1.1). Catalysed by aspartate--ammonia ligase: LF20184_01395.
- L-Aspartate => L-Asparagine. ATP + L-Aspartate + L-Glutamine + H2O <=> AMP + Diphosphate + L-Asparagine + L-Glutamate (R00578, EC 6.3.5.4). Catalysed by asparagine synthase (glutamine-hydrolysing): LF20184_01880.
- L-Glutamate => L-Glutamine. ATP + L-Glutamate + Ammonia <=> ADP + Orthophosphate + L-Glutamine (R00253, EC 6.3.1.2). Catalysed by glutamine synthetase: LF20184_04540.
- Glycine <=> L-Serine. 5,10-Methylenetetrahydrofolate + Glycine + H2O <=> Tetrahydrofolate + L-Serine (R00945, EC 2.1.2.1). Catalysed by glycine hydroxymethyltransferase: glyA (LF20184_08200).
- L-Serine => Pyruvate. L-Serine <=> Pyruvate + Ammonia (R00220, EC 4.3.1.17). Catalysed by L-serine dehydratase: LF20184_01740, LF20184_01745.
- (S)-1-Pyrroline-5-carboxylate => L-Proline. L-Proline + NAD+ <=> (S)-1-Pyrroline-5-carboxylate + NADH + H+ (R01248, EC 1.5.1.2). Catalysed by pyrroline-5-carboxylate reductase: LF20184_00110, LF20184_12385.
- O-Phospho-L-serine => L-Cysteine. O-Phospho-L-serine + Hydrogen sulfide <=> L-Cysteine + Orthophosphate (R07274, EC 2.5.1.47). Catalysed by cysteine synthase: LF20184_03280.
- L-Histidinol => L-Histidine. L-Histidinol + 2 NAD+ + H2O <=> L-Histidine + 2 NADH + 2 H+ (R01158, EC 1.1.1.23). Catalysed by histidinol dehydrogenase: LF20184_03395.
- L-Leucine <=> 4-Methyl-2-oxopentanoate. L-Leucine + 2-Oxoglutarate <=> 4-Methyl-2-oxopentanoate + L-Glutamate (R01090, EC 2.6.1.42). Catalysed by branched-chain amino acid aminotransferase: LF20184_03165.

This pathway is Biosynthesis of amino acids - Companilactobacillus farciminis.
KEGG pathway lfm01230
Class: Pathway map

Modules complete in this genome:
- Cysteine biosynthesis, serine => cysteine (M00021)
- Histidine biosynthesis, PRPP => histidine (M00026)
- Ornithine biosynthesis, glutamate => ornithine (M00028)
- Glycolysis, core module involving three-carbon compounds (M00002)
- PRPP biosynthesis, ribose-5P => PRPP (M00005)
- Proline biosynthesis, glutamate => proline (M00015)
- Threonine biosynthesis, aspartate => homoserine => threonine (M00018)
- Arginine biosynthesis, ornithine => arginine (M00844)
